Sulfur metabolism - Lacinutrix sp. 5H-3-7-4
KEGG pathway lan00920
Organism: Lacinutrix sp. 5H-3-7-4 (Prokaryotes > Bacteria > Bacteroidota > Lacinutrix)
Projected from a reference pathway through KEGG orthologs, so not all of it need apply to this organism.
Only part of this genome's gene assignments is listed here.
Class: Metabolism > Energy metabolism

Sulfur is an essential element for life and the metabolism of organic sulfur compounds plays an important role in the global sulfur cycle. Sulfur occurs in various oxidation states ranging from +6 in sulfate to -2 in sulfide (H2S). Sulfate reduction can occur in both an energy consuming assimilatory pathway and an energy producing dissimilatory pathway. The assimilatory pathway, which is found in a wide range of organisms, produces reduced sulfur compounds for the biosynthesis of S-containing amino acids and does not lead to direct excretion of sulfide. In the dissimilatory pathway, which is restricted to obligatory anaerobic bacterial and archaeal lineages, sulfate (or sulfur) is the terminal electron acceptor of the respiratory chain producing large quantities of inorganic sulfide. Both pathways start from the activation of sulfate by reaction with ATP to form adenylyl sulfate (APS). In the assimilatory pathway APS is converted to 3'-phosphoadenylyl sulfate (PAPS) and then reduced to sulfite, and sulfite is further reduced to sulfide by the assimilatory sulfite reductase. In the dissimilatory pathway APS is directly reduced to sulfite, and sulfite is further reduced to sulfide by the dissimilatory sulfite reductase. The capacity for oxidation of sulfur is quite widespread among bacteria and archaea, comprising phototrophs and chemolithoautotrophs. The SOX (sulfur-oxidation) system is a well-known sulfur oxidation pathway and is found in both photosynthetic and non-photosynthetic sulfur-oxidizing bacteria. Green sulfur bacteria and purple sulfur bacteria carry out anoxygenic photosynthesis with reduced sulfur compounds such as sulfide and elemental sulfur, as well as thiosulfate (in some species with the SOX system), as the electron donor for photoautotrophic growth. In some chemolithoautotrophic sulfur oxidizers (such as Thiobacillus denitrificans), it has been suggested that dissimilatory sulfur reduction enzymes operate in the reverse direction, forming a sulfur oxidation pathway from sulfite to APS and then to sulfate.

Reactions:
* Sulfate <=> Adenylyl sulfate. ATP + Sulfate <=> Diphosphate + Adenylyl sulfate (R00529, EC 2.7.7.4). Catalysed by sulfate adenylyltransferase subunit 1: Lacal_0462; sulfate adenylyltransferase subunit 2: Lacal_0463.
* 3'-Phosphoadenylyl sulfate => Sulfite. Thioredoxin + 3'-Phosphoadenylyl sulfate <=> Thioredoxin disulfide + Sulfite + Adenosine 3',5'-bisphosphate (R02021, EC 1.8.4.8). Catalysed by phosphoadenosine phosphosulfate reductase: Lacal_0464.
* Sulfite <=> Hydrogen sulfide. Hydrogen sulfide + 3 NADP+ + 3 H2O <=> Sulfite + 3 NADPH + 3 H+ (R00858, EC 1.8.1.2). Catalysed by sulfite reductase (NADPH) flavoprotein alpha-component: Lacal_0875.
* 3'-Phosphoadenylyl sulfate => Adenylyl sulfate. 3'-Phosphoadenylyl sulfate + H2O <=> Adenylyl sulfate + Orthophosphate (R00508, EC 3.1.3.7). Catalysed by bifunctional oligoribonuclease and PAP phosphatase NrnA: Lacal_1857.
* Thiosulfate => Sulfite. Thiosulfate + Cyanide ion <=> Sulfite + Thiocyanate (R01931, EC 2.8.1.1). Catalysed by thiosulfate/3-mercaptopyruvate sulfurtransferase: Lacal_2562; thiosulfate sulfurtransferase: Lacal_1605.
